TYROSINE METABOLISM in an organism or community that the file does not name
Subsystem of reduced_model_S33 (LewisLabUCSD/iCHO3K), a genome-scale metabolic model of an organism or community that the file does not name. It holds 37 reactions and 41 genes.

- H+ + 3,4-dihydroxy-l-phenylalanine; L-Dopa -> co2 + dopaminium(1+) in the cytosol. 3-Hydroxy-L-tyrosine carboxy-lyase (EC 4.1.1.28), encoded by Ddc.
- h2o + o2 + dopaminium(1+) -> ammonium + hydrogen peroxide + 3,4-dihydroxyphenylacetaldehyde in the cytosol. 4-(2-Aminoethyl)-1,2-benzenediol:oxygen oxidoreductase(deaminating)(flavin-containing) (EC 1.4.3.21, 1.4.3.4, 1.4.9.2), encoded by Aoc3 or LOC100771382 or Aoc2 or Maob or LOC100760815.
- h2o + NAD+ + 3,4-dihydroxyphenylacetaldehyde -> 2 H+ + NADH + 3-4-dihydroxyphenylacetate in the cytosol. 3,4-Dihydroxyphenylacetaldehyde:NAD+ oxidoreductase, encoded by Aldh1a3 or Aldh3b2 or LOC100756470 or LOC100757371 or LOC100755596.
- s-adenosyl-l-methionine + 3-4-dihydroxyphenylacetate -> H+ + s-adenosyl-l-homocysteine + homovanillate in the cytosol. 3,4-Dihydroxyphenylacetate:amet O-methyltransferase (EC 2.1.1.6), encoded by Comt.
- h2o + NAD+ + 3-methoxy-4-hydroxyphenylacetaldehyde <-> 2 H+ + NADH + homovanillate in the cytosol. 3-Methoxy-4-hydroxyphenylacetaldehyde:NAD+ oxidoreductase (EC 1.2.1.5), encoded by Aldh1a3 or Aldh3b2 or LOC100756470 or LOC100757371 or LOC100755596.
- H+ + o2 + dopaminium(1+) + l-ascorbate -> h2o + norepinephrine + dehydroascorbate in the cytosol. dopamine beta-monooxygenase (EC 1.14.17.1), encoded by Moxd1 or Dbh.
- h2o + o2 + norepinephrine -> ammonium + hydrogen peroxide + 3,4-dihydroxymandelaldehyde in the cytosol. 4-[(1R)-2-Amino-1-hydroxyethyl]-1,2-benzenediol:oxygen oxidoreductase(deaminating)(flavin-containing) (EC 1.4.3.4), encoded by LOC100760815 or Maob.
- H+ + NADH + 3,4-dihydroxymandelaldehyde <-> NAD+ + 3,4-dihydroxyphenylethyleneglycol in the cytosol. 3,4-Dihydroxyphenylethyleneglycol:NAD+ oxidoreductase (EC 1.1.1.1), encoded by LOC100760081 or LOC100767633 or Adh5 or LOC100759594 or LOC100767061 or Adh7.
- h2o + NADP+ + 3,4-dihydroxymandelaldehyde <-> 2 H+ + NADPH + 3,4-dihydroxymandelate in the cytosol. 3,4-Dihydroxymandelaldehyde:NADP+ oxidoreductase (EC 1.2.1.5), encoded by Aldh3b2 or LOC100755596 or LOC100756470 or LOC100757371.
- s-adenosyl-l-methionine + norepinephrine -> H+ + s-adenosyl-l-homocysteine + adrenaline in the cytosol. noradrenaline N-methyltransferase (EC 2.1.1.28), encoded by Pnmt.
- s-adenosyl-l-methionine + adrenaline -> H+ + s-adenosyl-l-homocysteine + metanephrine in the cytosol. S-Adenosyl-L-methionine:catechol O-methyltransferase (EC 2.1.1.6), encoded by Comtd1.
- s-adenosyl-l-methionine + norepinephrine -> H+ + s-adenosyl-l-homocysteine + l-normetanephrine in the cytosol. S-Adenosyl-L-methionine:catechol O-methyltransferase (EC 2.1.1.6), encoded by Comt or Comtd1.
- h2o + o2 + l-normetanephrine -> ammonium + hydrogen peroxide + 3-methoxy-4-hydroxyphenylglycolaldehyde in the cytosol. monoamine oxidase (L-Normetanephrine) (EC 1.4.3.4), encoded by LOC100760815 or Maob.
- h2o + NAD+ + 3-methoxy-4-hydroxyphenylglycolaldehyde -> 2 H+ + NADH + 3-methoxy-4-hydroxymandelate in the cytosol. 3-Methoxy-4-hydroxyphenylglycolaldehyde:NAD+ oxidoreductase (EC 1.2.1.5), encoded by Aldh1a3 or Aldh3b2 or LOC100756470 or LOC100757371 or LOC100755596.
- s-adenosyl-l-methionine + dopaminium(1+) -> H+ + s-adenosyl-l-homocysteine + 3-methoxytyramine in the cytosol. Dopamine:amet O-methyltransferase (EC 2.1.1.6), encoded by Comt.
- h2o + o2 + 3-methoxytyramine -> ammonium + hydrogen peroxide + 3-methoxy-4-hydroxyphenylacetaldehyde in the cytosol. 3-Methoxytyramine:oxygen oxidoreductase (deaminating) (EC 1.4.3.4), encoded by LOC100760815 or Maob.
- hydrogen peroxide + dopaminium(1+) <-> 2 h2o + dopamine o-quinone in the cytosol. RE3095, encoded by Tpo or Prdx6.
- reduced glutathione + dopamine o-quinone <-> 5-s-glutathionyl-dopamine in the cytosol. RE2296, encoded by LOC100750644.
- udp-d-glucuronate + dopaminium(1+) -> H+ + udp c9h11n2o12p2 + dopamine-4-o-glucuronide in the cytosol. Dopamine 4-O-Glucuronidation, encoded by (Chpf and Chsy1) or Chsy3 or Csgalnact2 or Csgalnact1.
- udp-d-glucuronate + dopaminium(1+) -> H+ + udp c9h11n2o12p2 + dopamine-3-o-glucuronide in the cytosol. Dopamine 3-O-Glucuronidation, encoded by (Chsy1 and Chpf) or (Chsy3 and Chpf) or Csgalnact1 or Csgalnact2.
- h2o + 5-s-glutathionyl-l-dopa <-> l-glutamate(1-) + 5-s-cysteinylglycine dopa in the extracellular space. Gamma-Glutamyltransferase, encoded by Ggt5.
- h2o + o2 + methylamine -> ammonium + hydrogen peroxide + formaldehyde in the cytosol. Methylamine oxidase (EC 1.4.3.21, 1.4.3.6), encoded by Aoc3 or LOC100763954 or Aoc2 or LOC100771382.
- NAD+ + reduced glutathione + formaldehyde <-> H+ + NADH + s-formylglutathione in the cytosol. formaldehyde dehydrogenase (EC 1.1.1.284, 1.2.1.1), encoded by Adh5.
- h2o + s-formylglutathione -> H+ + reduced glutathione + formate in the cytosol. S-Formylglutathione hydralase, encoded by Esd.
- reduced glutathione + l-dopaquinone <-> 5-s-glutathionyl-l-dopa in the cytosol. RE1916, encoded by LOC100750644.
- o2 + 2 5,6-Dihydroxyindole -> 2 h2o + 2 indole-5,6-quinone in the cytosol. 5, 6-Dihydroxyindole:Oxygen Oxidoreductase, encoded by LOC100752294.
- 2-oxoglutarate + l-tyrosine <-> l-glutamate(1-) + 3-(4-hydroxyphenyl)pyruvate in the cytosol. tyrosine transaminase (EC 2.6.1.1, 2.6.1.5, 2.6.1.57), encoded by Got1 or Tat.
- o2 + 3-(4-hydroxyphenyl)pyruvate -> co2 + homogentisate c8h7o4 in the cytosol. 4-Hydroxyphenylpyruvate:oxygen oxidoreductase (EC 1.13.11.27), encoded by Hpd.
- o2 + homogentisate c8h7o4 -> H+ + 4 maleylacetoacetate c8h6o6 in the cytosol. Homogentisate:oxygen 1,2-oxidoreductase (decyclizing) (EC 1.13.11.5), encoded by Hgd.
- 4 maleylacetoacetate c8h6o6 -> 4 fumarylacetoacetate c8h6o6 in the cytosol. Maleylacetoacetate Isomerase (EC 5.2.1.2), encoded by Gstz1.
- h2o + 4 fumarylacetoacetate c8h6o6 -> fumarate + H+ + acetoacetate in the cytosol. fumarylacetoacetase (EC 3.7.1.2), encoded by Fah.
- 2-oxoglutarate + l-tyrosine <-> l-glutamate(1-) + 3-(4-hydroxyphenyl)pyruvate in the mitochondrion. tyrosine transaminase, mitochondrial, encoded by Tat or Got2.
- 3-iodo-l-tyrosine + iodine c -> H+ + iodide + 3,5-diiodo-l-tyrosine in the cytosol. Iodide:hydrogen-peroxide oxidoreductase 2 (EC 1.11.1.8), encoded by Tpo.
- hydrogen peroxide + 3-iodo-l-tyrosine + 3,5-diiodo-l-tyrosine -> 2 h2o + 2-aminoacrylate + triiodothyronine in the cytosol. Iodide:hydrogen-peroxide oxidoreductase 3 (EC 1.11.1.8), encoded by Tpo.
- hydrogen peroxide + 2 3,5-diiodo-l-tyrosine -> 2 h2o + 2-aminoacrylate + l-thyroxine in the cytosol. Iodide:hydrogen-peroxide oxidoreductase 4 (EC 1.11.1.8), encoded by Tpo.
- 2 H+ + hydrogen peroxide + 2 iodide -> 2 h2o + iodine c in the cytosol. thyroid peroxidase (EC 1.11.1.8), encoded by Tpo.
- l-tyrosine + iodine c -> H+ + iodide + 3-iodo-l-tyrosine in the cytosol. Iodide:hydrogen-peroxide oxidoreductase (EC 1.11.1.8), encoded by Tpo.

Genes: LOC100760081, LOC100767633, Adh5, LOC100759594, LOC100767061, Adh7, Comt, Aldh1a3, Aldh3b2, LOC100756470, LOC100757371, LOC100755596, Hpd, Ddc, LOC100760815, Maob, Aoc3, LOC100771382, Aoc2, Moxd1, Dbh, Fah, Ggt5, Hgd, Tpo, Gstz1, LOC100763954, Pnmt, LOC100750644, Prdx6, Comtd1, Esd, LOC100752294, Got1, Tat, Got2, Chpf, Chsy1, Chsy3, Csgalnact2, Csgalnact1